One subsystem of SRR9206123.asm1 (Gibbons-Lab/2021_microbiome_course_data), a genome-scale metabolic model of an organism or community that the file does not name: 16 reactions and 19 genes.
The model file names no subsystems; reactions are grouped by the subsystem or pathway that their identifiers have in BiGG, VMH, KEGG or MetaCyc, so a group may be only a fragment of its pathway.

reaction | equation | compartment | EC | gene rule | PMID
GTP cyclohydrolase II | GTP + 3 H2O -> 2 5 Diamino 6 hydroxy 4 5 phosphoribosylamino pyrimidine + Formate + 2 H+ + Diphosphate | cytosol | - | k141_59_145 | -
ATP:GTP 3'-diphosphotransferase | ATP + GTP -> AMP + Guanosine 3'-diphosphate 5'-triphosphate + H+ | cytosol | 2.7.6.5 | k141_59_196 | -
Nicotinamide ribonucleotide phosphohydrolase | H2O + NMN -> Phosphate + N Ribosylnicotinamide | cytosol | - | k141_46_344 | -
Purine-nucleoside phosphorylase | Phosphate + N Ribosylnicotinamide <-> Nicotinamide + Alpha-D-Ribose 1-phosphate + H+ | cytosol | - | k141_59_23 | -
Nucleotide phosphatase | Nicotinate D-ribonucleoside + Phosphate <-> Nicotinate + Alpha-D-Ribose 1-phosphate + H+ | cytosol | - | k141_59_23 | -
Pantothenate synthase | Beta-Alanine + ATP + (R)-Pantoate -> AMP + (R)-Pantothenate + Diphosphate + H+ | cytosol | - | k141_58_131 | -
Phosphopantothenate-cysteine ligase | D-4'-Phosphopantothenate + CTP + L-Cysteine -> N-((R)-4-Phosphopantothenoyl)-L-cysteine + CMP + Diphosphate + H+ | cytosol | - | k141_46_393 | -
Riboflavin synthase | 4-(1-D-Ribitylamino)-5-aminouracil + 3,4-dihydroxy-2-butanone 4-phosphate -> 6,7-Dimethyl-8-(1-D-ribityl)lumazine + 2 H2O + Phosphate | cytosol | - | k141_46_307 | -
Staphyloferrin A Mediated Iron Acquisition | Fe2+ + Staphyloferrin A <-> Iron bound extracellular staphyloferrin A | extracellular space | - | k141_46_354 | -
Staphyloferrin B Mediated Iron Acquisition | Fe2+ + Staphyloferrin B <-> Iron bound extracellular staphyloferrin B | extracellular space | - | k141_46_354 | -
Superoxide dismutase | 2 Superoxide anion + 2 H+ -> Hydrogen peroxide + O2 | cytosol | - | k141_46_436 | -
Hydrogen peroxide reductase (thioredoxin) | Hydrogen peroxide + Reduced thioredoxin -> 2 H2O + Oxidized thioredoxin | cytosol | 1.11.1.15, 1.11.1.16 | k141_46_121 or k141_59_153 or k141_59_36 or (k141_42_197 and k141_46_121) or (k141_46_121 and k141_59_36) or (k141_59_153 and k141_59_36) or (k141_59_193 and k141_59_36) or (k141_46_120 and k141_46_121 and k141_59_36) | -
Thiamine diphosphokinase | ATP + Thiamin -> AMP + Thiamine diphosphate + H+ | cytosol | - | - | -
Glycine-cleavage complex | GcvH N6-(lipoyl)lysine + Glycine + H+ -> CO2 + S-Aminomethyldihydrolipoylprotein (gcvH) | cytosol | - | k141_46_342 and k141_46_403 | -
Glycine cleavage complex | S-Aminomethyldihydrolipoylprotein (gcvH) + 5,6,7,8-Tetrahydrofolate -> Dihydrolipolprotein (gcvH) + 5,10-Methylenetetrahydrofolate + Ammonium | cytosol | - | k141_2_208 and k141_46_403 | -
Glycine-cleavage complex | Dihydrolipolprotein (gcvH) + NAD+ <-> GcvH N6-(lipoyl)lysine + H+ + NADH | cytosol | - | k141_46_403 and k141_59_172 | -

Genes: k141_46_342, k141_46_403, k141_2_208, k141_59_172, k141_59_145, k141_59_196, k141_46_344, k141_59_23, k141_58_131, k141_46_393, k141_46_307, k141_46_354, k141_46_436, k141_46_121, k141_59_153, k141_59_36, k141_42_197, k141_59_193, k141_46_120

Subsystem: Cofactor and Prosthetic Group Metabolism